One subsystem of AGORA2 Yersinia enterocolitica subsp palearctica YE 150, a genome-scale metabolic model of Yersinia enterocolitica subsp palearctica YE 150, version 2.01: 21 reactions and 23 genes.

reaction | equation | compartment | EC | gene rule | PMID
1,4-beta-D-Glucan glucohydrolase | cellobiose + Water → 2 D-glucose | cytosol | 3.2.1.21 | YE150_RS19305 or YE150_RS00685 or WP_016266780.1 or YE150_RS06050 | -
beta-glucosidase (methyl-alpha-D-glucoside) | Water + alpha-Methyl-D-glucoside ⇌ D-glucose + methanol | cytosol | 3.2.1.21 | YE150_RS19305 or YE150_RS00685 or WP_016266780.1 or YE150_RS06050 | -
beta-glucosidase | Water + beta-Methylglucoside ⇌ D-glucose + methanol | cytosol | 3.2.1.21 | YE150_RS19305 or YE150_RS06050 or WP_016266780.1 or YE150_RS00685 | -
Sucrose:sucrose 1F-beta-D-fructosyltransferase | 2 Sucrose ⇌ 1F-beta-D-Fructosylsucrose + D-glucose | cytosol | - | WP_005159987.1 or YE150_RS18015 | -
beta-glucoside kinase, cellobiose kinase | ATP + cellobiose → 6-Phospho-beta-D-glucosyl-(1,4)-D-glucose + ADP + proton | cytosol | - | YE150_RS17540 or WP_005157990.1 | -
beta-fructofuranosidase | Water + Sucrose 6-phosphate → D-Fructose + D-Glucose 6-phosphate | cytosol | 3.2.1.26 | YE150_RS02675 | -
glycogen synthase (ADPGlc) | ADP alpha-D-glucoside(2-) → ADP + Glycogen + proton | cytosol | 2.4.1.21 | YE150_RS05565 | -
glycogen phosphorylase | Glycogen + hydrogenphosphate → D-Glucose 1-phosphate | cytosol | - | (WP_005157520.1 or YE150_RS05525) or (WP_005157491.1 or YE150_RS05560) | -
3 phospho D glyceroyl phosphate alpha D glucose 1 phosphate 6 phosphotransferase | 3-Phospho-D-glyceroyl phosphate + D-Glucose 1-phosphate ⇌ 3-Phospho-D-glycerate + Alpha-D-Glucose 1,6-bisphosphate | cytosol | - | YE150_RS07190 or WP_005165334.1 | -
Maltodextrin phosphorylase (maltopentaose) | maltopentaose + hydrogenphosphate ⇌ D-Glucose 1-phosphate + Maltotetraose | cytosol | 2.4.1.1 | WP_005157520.1 or YE150_RS05525 | -
Maltodextrin phosphorylase (maltohexaose) | Maltohexaose + hydrogenphosphate ⇌ D-Glucose 1-phosphate + maltopentaose | cytosol | 2.4.1.1 | WP_005157520.1 or YE150_RS05525 | -
Maltodextrin phosphorylase (maltoheptaose) | maltoheptaose + hydrogenphosphate ⇌ D-Glucose 1-phosphate + Maltohexaose | cytosol | 2.4.1.1 | YE150_RS05525 or WP_005157520.1 | -
Amylomaltase (maltohexaose) | Maltose + Maltohexaose → D-glucose + maltoheptaose | cytosol | 2.4.1.25 | YE150_RS05520 | -
Amylomaltase (maltopentaose) | Maltose + maltopentaose → D-glucose + Maltohexaose | cytosol | 2.4.1.25 | YE150_RS05520 | -
Amylomaltase (maltotetraose) | Maltose + Maltotetraose → D-glucose + maltopentaose | cytosol | 2.4.1.25 | YE150_RS05520 | -
maltose-6-phosphate hydrolase | Water + Maltose 6-phosphate → D-Glucose 6-phosphate + D-glucose | cytosol | 3.2.1.122 | YE150_RS10465 | -
maltose trehalose isomerase | Trehalose ⇌ Maltose | cytosol | 5.4.99.16 | YE150_RS16580 or WP_005161614.1 | -
Amylomaltase (maltotriose) | Maltose + maltotriose → D-glucose + Maltotetraose | cytosol | 2.4.1.25 | YE150_RS05520 | -
Alpha-Glucosidase | Water + Maltose → 2 D-glucose | cytosol | 3.2.1.20 | YE150_RS10570 | -
trehalose-6-phosphate hydrolase | Water + alpha,alpha-Trehalose 6-phosphate → D-Glucose 6-phosphate + D-glucose | cytosol | 3.2.1.93 | YE150_RS08045 | -
UDPglucose Pyrophosphohydrolase | Water + UDPglucose → D-Glucose 1-phosphate + 2 proton + UMP | cytosol | 3.6.1.45, 3.6.1.8, 3.6.1.9 | YE150_RS11080 | -

Genes: YE150_RS05520, YE150_RS19305, YE150_RS00685, WP_016266780.1, YE150_RS06050, YE150_RS17540, WP_005157990.1, YE150_RS02675, YE150_RS07190, WP_005165334.1, WP_005157520.1, YE150_RS05525, WP_005157491.1, YE150_RS05560, YE150_RS05565, YE150_RS10570, YE150_RS10465, YE150_RS16580, WP_005161614.1, WP_005159987.1, YE150_RS18015, YE150_RS08045, YE150_RS11080

Subsystem: Starch and sucrose metabolism